# Exopolysaccharide biosynthesis - Burkholderia vietnamiensis LMG 10929
KEGG pathway bve00543
Organism: Burkholderia vietnamiensis LMG 10929 (Prokaryotes > Bacteria > Betaproteobacteria > Burkholderia)
Genes are placed on KEGG's reference pathway by orthology. The organism may not use every step.
Class: Metabolism > Glycan biosynthesis and metabolism

## Genes
  cysE (AK36_1804): serine O-acetyltransferase [K00640; EC 2.3.1.30]
  AK36_4958: hypothetical protein [K00640; EC 2.3.1.30]
  cysE (AK36_5463): serine O-acetyltransferase [K00640; EC 2.3.1.30]
  AK36_5959: putative colanic acid biosynthesis glycosyltransferase WcaI [K03208]
  pgaC (AK36_4256): poly-beta-1,6-N-acetyl-D-glucosamine synthase [K11936; EC 2.4.1.-]
